KBase model GCF_000967305.2: Reactions with no subsystem (part 2 of 2)
Organism: Alcaligenes faecalis
229 reactions and 218 genes.

116. 10-methyl-3-hydroxy-dodecanoyl-ACP hydro-lyase, EC 4.2.1.0
   10-methyl-3-hydroxy-dodecanoyl-ACP => H2O + 10-methyl-trans-dodec-2-enoyl-ACP  (cytosol)

117. 10-methyl-trans-dodec-2-enoyl-ACP:NAD+ oxidoreductase (A-specific), EC 1.3.1.0
   NADH + H+ + 10-methyl-trans-dodec-2-enoyl-ACP => NAD + 10-methyl-dodecanoyl-ACP  (cytosol)
   Genes: fabI [UZ73_RS14465]

118. 10-methyl-dodecanoyl-ACP:malonyl-[acyl-carrier-protein] C-acyltransferase (decarboxylating), EC 2.3.1.0
   Malonyl-acyl-carrierprotein- + 10-methyl-dodecanoyl-ACP => CO2 + ACP + 12-methyl-3-oxo-tetra-decanoyl-ACP  (cytosol)
   Genes: fabF [UZ73_RS03315] and UZ73_RS03335

119. 12-methyl-3-oxo-tetra-decanoyl-ACP:NADP+ oxidoreductase, EC 1.1.1.0
   NADPH + H+ + 12-methyl-3-oxo-tetra-decanoyl-ACP <=> NADP + 12-methyl-3-hydroxy-tetra-decanoyl-ACP  (cytosol)
   Genes: fabG [UZ73_RS11865] and fabG [UZ73_RS03325] and UZ73_RS06940 and UZ73_RS05515 and UZ73_RS10335 and UZ73_RS15805 and UZ73_RS18440 and UZ73_RS05550 and UZ73_RS14345 and UZ73_RS16705 and UZ73_RS05015 and UZ73_RS00580 and UZ73_RS00575

120. 12-methyl-3-hydroxy-tetra-decanoyl-ACP hydro-lyase, EC 4.2.1.0
   12-methyl-3-hydroxy-tetra-decanoyl-ACP => H2O + 12-methyl-trans-tetra-dec-2-enoyl-ACP  (cytosol)

121. 12-methyl-trans-tetra-dec-2-enoyl-ACP:NAD+ oxidoreductase (A-specific), EC 1.3.1.0
   NADH + H+ + 12-methyl-trans-tetra-dec-2-enoyl-ACP => NAD + 12-methyl-tetra-decanoyl-ACP  (cytosol)
   Genes: fabI [UZ73_RS14465]

122. 12-methyl-tetra-decanoyl-ACP:malonyl-[acyl-carrier-protein] C-acyltransferase (decarboxylating), EC 2.3.1.0
   Malonyl-acyl-carrierprotein- + 12-methyl-tetra-decanoyl-ACP => CO2 + ACP + 14-methyl-3-oxo-hexa-decanoyl-ACP  (cytosol)
   Genes: fabF [UZ73_RS03315] and UZ73_RS03335

123. 14-methyl-3-oxo-hexa-decanoyl-ACP:NADP+ oxidoreductase, EC 1.1.1.0
   NADPH + H+ + 14-methyl-3-oxo-hexa-decanoyl-ACP <=> NADP + 14-methyl-3-hydroxy-hexa-decanoyl-ACP  (cytosol)
   Genes: fabG [UZ73_RS11865] and fabG [UZ73_RS03325] and UZ73_RS06940 and UZ73_RS05515 and UZ73_RS10335 and UZ73_RS15805 and UZ73_RS18440 and UZ73_RS05550 and UZ73_RS14345 and UZ73_RS16705 and UZ73_RS05015 and UZ73_RS00580 and UZ73_RS00575

124. 14-methyl-3-hydroxy-hexa-decanoyl-ACP hydro-lyase, EC 4.2.1.0
   14-methyl-3-hydroxy-hexa-decanoyl-ACP => H2O + 14-methyl-trans-hexa-dec-2-enoyl-ACP  (cytosol)

125. 14-methyl-trans-hexa-dec-2-enoyl-ACP:NAD+ oxidoreductase (A-specific), EC 1.3.1.0
   NADH + H+ + 14-methyl-trans-hexa-dec-2-enoyl-ACP => NAD + 14-methyl-hexa-decanoyl-ACP  (cytosol)
   Genes: fabI [UZ73_RS14465]

126. anteisoheptadecanoyl-lipoteichoic acid synthesis (n=24), linked, N-acetylglucosamine substituted, EC 2.7.8.-
   24 UDP-N-acetylglucosamine + Anteisoheptadecanoyllipoteichoic acid (n=24), linked, unsubstituted <=> 24 UDP + Anteisoheptadecanoyllipoteichoic acid (n=24), linked, N-acetyl-D-glucosamine  (cytosol)
   Genes: UZ73_RS07780

127. citrate hydroxymutase, EC 4.2.1.3
   Citrate <=> Isocitrate  (cytosol)
   Genes: acnB [UZ73_RS05480] and acnA [UZ73_RS16125] and acnA [UZ73_RS11915]
   KEGG R01324

128. DNA replication
   => DNA replication  (cytosol)
   Genes: UZ73_RS08850 and gyrA [UZ73_RS02405] and gyrB [UZ73_RS10720] and ligA [UZ73_RS03495] and UZ73_RS16760 and dnaN [UZ73_RS10725] and holA [UZ73_RS03090] and UZ73_RS02050 and dnaX [UZ73_RS06285] and dnaA [UZ73_RS10730] and parC [UZ73_RS02045] and ssb [UZ73_RS11350] and dnaE [UZ73_RS04935] and smc [UZ73_RS03505] and UZ73_RS13395 and holB [UZ73_RS00295] and dnaG [UZ73_RS01860]

129. rxn12008, EC 2.5.1.-
   Isopentenyldiphosphate + all-trans-Heptaprenyl diphosphate => PPi + H+ + Farnesylfarnesylgeraniol  (cytosol)
   Genes: ispB [UZ73_RS13460]
   KEGG R05611

130. aminopeptidase, EC 3.4.13.18
   H2O + gly-asp-L <=> Glycine + L-Aspartate  (cytosol)
   Genes: (map [UZ73_RS07120] and map [UZ73_RS00450]) or UZ73_RS03240 or pepN [UZ73_RS02890]

131. Gly-Phe aminopeptidase, EC 3.4.11.2
   H2O + Gly-Phe <=> Glycine + L-Phenylalanine  (cytosol)
   Genes: (map [UZ73_RS00450] and map [UZ73_RS07120]) or UZ73_RS03240 or pepN [UZ73_RS02890]

132. aminopeptidase, EC 3.4.13.18
   H2O + L-alanylglycine <=> Glycine + L-Alanine  (cytosol)
   Genes: (map [UZ73_RS00450] and map [UZ73_RS07120]) or UZ73_RS03240 or pepN [UZ73_RS02890]

133. Gly-Try aminopeptidase, EC 3.4.11.2
   H2O + Gly-Tyr <=> Glycine + L-Tyrosine  (cytosol)
   Genes: (map [UZ73_RS00450] and map [UZ73_RS07120]) or UZ73_RS03240 or pepN [UZ73_RS02890]

134. aminopeptidase, EC 3.4.13.18
   H2O + Gly-Gln <=> Glycine + L-Glutamine  (cytosol)
   Genes: (map [UZ73_RS00450] and map [UZ73_RS07120]) or UZ73_RS03240 or pepN [UZ73_RS02890]

135. Gly-Cys aminopeptidase, EC 3.4.11.2
   H2O + Gly-Cys <=> Glycine + L-Cysteine  (cytosol)
   Genes: (map [UZ73_RS07120] and map [UZ73_RS00450]) or UZ73_RS03240 or pepN [UZ73_RS02890]

136. methionyl aminopeptidase
   H2O + gly-glu-L <=> L-Glutamate + Glycine  (cytosol)
   Genes: (map [UZ73_RS00450] and map [UZ73_RS07120]) or UZ73_RS03240 or pepN [UZ73_RS02890]

137. 10-Formyltetrahydrofolate:L-glutamate ligase (ADP-forming), EC 6.3.2.12, 6.3.2.17
   ATP + L-Glutamate + 10-Formyltetrahydrofolate => ADP + Phosphate + H+ + 10-Formyl-THF-L-glutamate  (cytosol)
   Genes: folC [UZ73_RS00490]
   KEGG R01654

138. methionyl aminopeptidase
   H2O + ala-L-glu-L <=> L-Glutamate + L-Alanine  (cytosol)
   Genes: (map [UZ73_RS00450] and map [UZ73_RS07120]) or UZ73_RS03240 or pepN [UZ73_RS02890]

139. 4-Hydroxy-L-glutamate:2-oxoglutarate aminotransferase, EC 2.6.1.23
   2-Oxoglutarate + 4-Hydroxy-L-glutamate <=> L-Glutamate + 4-Hydroxy-2-oxoglutarate  (cytosol)
   Genes: pdxR [UZ73_RS02530] and UZ73_RS10920 and UZ73_RS14985 and UZ73_RS10465 and UZ73_RS04320 and UZ73_RS02475
   KEGG R03266

140. gamma-glutamyltranspeptidase family protein, EC 2.3.2.2
   L-Glutamate + H+ + L-3-Cyanoalanine => H2O + CO2 + gamma-Glutamyl-3-aminopropiononitrile  (cytosol)
   Genes: ggt [UZ73_RS06885] and UZ73_RS11430 and UZ73_RS05900

141. methionyl aminopeptidase
   H2O + ala-L-Thr-L <=> L-Alanine + L-Threonine  (cytosol)
   Genes: (map [UZ73_RS07120] and map [UZ73_RS00450]) or UZ73_RS03240 or pepN [UZ73_RS02890]

142. aminopeptidase, EC 3.4.13.18
   H2O + Ala-Gln <=> L-Alanine + L-Glutamine  (cytosol)
   Genes: (map [UZ73_RS00450] and map [UZ73_RS07120]) or UZ73_RS03240 or pepN [UZ73_RS02890]

143. aminopeptidase, EC 3.4.13.18
   H2O + ala-L-asp-L <=> L-Alanine + L-Aspartate  (cytosol)
   Genes: (map [UZ73_RS07120] and map [UZ73_RS00450]) or UZ73_RS03240 or pepN [UZ73_RS02890]

144. aminopeptidase, EC 3.4.13.18
   H2O + Ala-His <=> L-Alanine + L-Histidine  (cytosol)
   Genes: (map [UZ73_RS00450] and map [UZ73_RS07120]) or UZ73_RS03240 or pepN [UZ73_RS02890]

145. methionyl aminopeptidase
   H2O + H+ + met-L-ala-L <=> L-Alanine + L-Methionine  (cytosol)
   Genes: (map [UZ73_RS07120] and map [UZ73_RS00450]) or UZ73_RS03240 or pepN [UZ73_RS02890]

146. aminopeptidase, EC 3.4.13.18
   H2O + Gly-Met <=> Glycine + L-Methionine  (cytosol)
   Genes: (map [UZ73_RS07120] and map [UZ73_RS00450]) or UZ73_RS03240 or pepN [UZ73_RS02890]

147. Gly-Leu aminopeptidase, EC 3.4.11.2
   H2O + Gly-Leu <=> Glycine + L-Leucine  (cytosol)
   Genes: (map [UZ73_RS00450] and map [UZ73_RS07120]) or UZ73_RS03240 or pepN [UZ73_RS02890]

148. methionyl aminopeptidase
   H2O + gly-asn-L <=> Glycine + L-Asparagine  (cytosol)
   Genes: (map [UZ73_RS07120] and map [UZ73_RS00450]) or UZ73_RS03240 or pepN [UZ73_RS02890]

149. isopentadecanoyl-lipoteichoic acid synthesis (n=24), linked, glucose substituted, EC 2.4.1.52
   24 UDP-glucose + Isopentadecanoyllipoteichoic acid (n=24), linked, unsubstituted <=> 24 UDP + Isopentadecanoyllipoteichoic acid (n=24), linked, glucose substituted  (cytosol)
   Genes: UZ73_RS18170

150. Methyltransferase, EC 2.1.1.-
   S-Adenosyl-homocysteine + H+ + 5-Methyltetrahydropteroyltri-L-glutamate <=> S-Adenosyl-L-methionine + Tetrahydropteroyltri-L-glutamate  (cytosol)
   Genes: metE [UZ73_RS17160] and UZ73_RS17170 and metE [UZ73_RS01280]

151. NAD kinase (dTTP), EC 2.7.1.23
   NAD + TTP <=> NADP + H+ + dTDP  (cytosol)
   Genes: UZ73_RS03980

152. palmitoyl-lipoteichoic acid synthesis (n=24), linked, N-acetylglucosamine substituted, EC 2.7.8.-
   24 UDP-N-acetylglucosamine + Palmitoyllipoteichoic acid (n=24), linked, unsubstituted <=> 24 UDP + Palmitoyllipoteichoic acid (n=24), linked, N-acetyl-D-glucosamine  (cytosol)
   Genes: UZ73_RS07780

153. methionyl aminopeptidase
   H2O + gly-pro-L => Glycine + L-Proline  (cytosol)
   Genes: (map [UZ73_RS00450] and map [UZ73_RS07120]) or UZ73_RS03240 or pepN [UZ73_RS02890]

154. (S)-2-methylbutanoyl-CoA:oxygen 2,3-oxidoreductase, EC 1.3.99.2
   O2 + 2 2-Methylbutyryl-CoA => 2 H2O + 2 Tiglyl-CoA  (cytosol)
   Genes: UZ73_RS11050 and UZ73_RS10620 and UZ73_RS11115

155. FACOAL150(anteiso), EC 6.2.1.3
   ATP + CoA + fa4 => PPi + AMP + fa4coa  (cytosol)
   Genes: UZ73_RS05525 and UZ73_RS11085 and UZ73_RS10530 and UZ73_RS09690 and UZ73_RS10350 and UZ73_RS01325 and UZ73_RS09570 and UZ73_RS06630

156. anteisopentadecanoyl-lipoteichoic acid synthesis (n=24), linked, N-acetylglucosamine substituted, EC 2.7.8.-
   24 UDP-N-acetylglucosamine + Anteisopentadecanoyllipoteichoic acid (n=24), linked, unsubstituted <=> 24 UDP + Anteisopentadecanoyllipoteichoic acid (n=24), linked, N-acetyl-D-glucosamine  (cytosol)
   Genes: UZ73_RS07780

157. NCAIR synthetase and NCAIR mutase
   ATP + H2CO3 + AIR => ADP + Phosphate + H+ + 5'-Phosphoribosyl-4-carboxy-5-aminoimidazole  (cytosol)
   Genes: purE [UZ73_RS06920] and UZ73_RS06915

158. FMN-dependent monooxygenase (hexanesulfonate)
   O2 + FMNH2 + hexanesulfonate => H2O + FMN + H+ + Sulfite + hexanal  (cytosol)
   Genes: ssuD [UZ73_RS10120]

159. 14-methyl-trans-pentadec-2-enoyl-ACP:NAD+ oxidoreductase (A-specific), EC 1.3.1.0
   NADH + H+ + 14-methyl-trans-pentadec-2-enoyl-ACP => NAD + 14-methyl-pentadecanoyl-ACP  (cytosol)
   Genes: fabI [UZ73_RS14465]

160. 4-amino-5-hydroxymethyl-2-methylpyrimidine synthetase
   H2O + AIR <=> 0.5 O2 + Phosphate + H+ + Glycolaldehyde + Toxopyrimidine  (cytosol)
   Genes: thiC [UZ73_RS13610]

161. Acetyl-CoA:carbon-dioxide ligase (ADP-forming), EC 6.4.1.2
   Acetyl-CoA + Carboxybiotin-carboxyl-carrier protein => Malonyl-CoA + Holo-[carboxylase]  (cytosol)
   Genes: UZ73_RS05770 and accD [UZ73_RS03395]
   KEGG R04386

162. 10-methyl-trans-undec-2-enoyl-ACP:NAD+ oxidoreductase (A-specific), EC 1.3.1.0
   NADH + H+ + 10-methyl-trans-undec-2-enoyl-ACP => NAD + 10-methyl-undecanoyl-ACP  (cytosol)
   Genes: fabI [UZ73_RS14465]

163. 10-methyl-undecanoyl-ACP:malonyl-[acyl-carrier-protein] C-acyltransferase (decarboxylating), EC 2.3.1.0
   Malonyl-acyl-carrierprotein- + 10-methyl-undecanoyl-ACP => CO2 + ACP + 12-methyl-3-oxo-tridecanoyl-ACP  (cytosol)
   Genes: fabF [UZ73_RS03315] and UZ73_RS03335

164. 12-methyl-3-oxo-tridecanoyl-ACP:NADP+ oxidoreductase, EC 1.1.1.0
   NADPH + H+ + 12-methyl-3-oxo-tridecanoyl-ACP <=> NADP + 12-methyl-3-hydroxy-tridecanoyl-ACP  (cytosol)
   Genes: fabG [UZ73_RS11865] and fabG [UZ73_RS03325] and UZ73_RS06940 and UZ73_RS05515 and UZ73_RS10335 and UZ73_RS15805 and UZ73_RS18440 and UZ73_RS05550 and UZ73_RS14345 and UZ73_RS16705 and UZ73_RS05015 and UZ73_RS00580 and UZ73_RS00575

165. 6-methyl-trans-hept-2-enoyl-ACP:NAD+ oxidoreductase (A-specific), EC 1.3.1.0
   NADH + H+ + 6-methyl-trans-hept-2-enoyl-ACP => NAD + 6-methyl-heptanoyl-ACP  (cytosol)
   Genes: fabI [UZ73_RS14465]

166. 6-methyl-heptanoyl-ACP:malonyl-[acyl-carrier-protein] C-acyltransferase (decarboxylating), EC 2.3.1.0
   Malonyl-acyl-carrierprotein- + 6-methyl-heptanoyl-ACP => CO2 + ACP + 8-methyl-3-oxo-nonanoyl-ACP  (cytosol)
   Genes: fabF [UZ73_RS03315] and UZ73_RS03335

167. 8-methyl-3-oxo-nonanoyl-ACP:NADP+ oxidoreductase, EC 1.1.1.0
   NADPH + H+ + 8-methyl-3-oxo-nonanoyl-ACP <=> NADP + 8-methyl-3-hydroxy-nonanoyl-ACP  (cytosol)
   Genes: fabG [UZ73_RS11865] and fabG [UZ73_RS03325] and UZ73_RS06940 and UZ73_RS05515 and UZ73_RS10335 and UZ73_RS15805 and UZ73_RS18440 and UZ73_RS14345 and UZ73_RS05550 and UZ73_RS16705 and UZ73_RS05015 and UZ73_RS00580 and UZ73_RS00575

168. guanylate kinase (GMP:dATP)
   H+ + dATP + GMP <=> GDP + dADP  (cytosol)
   Genes: gmk [UZ73_RS00710]

169. RNA transcription
   => RNA transcription  (cytosol)
   Genes: rpoC [UZ73_RS19110] and rnc [UZ73_RS03280] and mnmC [UZ73_RS06620] and nusA [UZ73_RS05225] and UZ73_RS11250 and trmD [UZ73_RS01965] and rpoD [UZ73_RS01855] and rpoB [UZ73_RS19115] and UZ73_RS08555

170. anteisoheptadecanoyl-lipoteichoic acid synthesis (n=24), linked, glucose substituted, EC 2.4.1.52
   24 UDP-glucose + Anteisoheptadecanoyllipoteichoic acid (n=24), linked, unsubstituted <=> 24 UDP + Anteisoheptadecanoyllipoteichoic acid (n=24), linked, glucose substituted  (cytosol)
   Genes: UZ73_RS18170

171. Ferrocytochrome-c:oxygen oxidoreductase, EC 1.7.2.1, 1.9.3.1
   O2 + 4 H+ + 4 Cytochrome c2+ <=> 2 H2O + 4 Cytochrome c3+  (cytosol)
   Genes: (UZ73_RS04505 and coxB [UZ73_RS11740]) or ccoP [UZ73_RS02160] or ctaD [UZ73_RS11735] or UZ73_RS02165 or (UZ73_RS07875 and ccoO [UZ73_RS02170] and UZ73_RS16015 and UZ73_RS04510) or (ccoN [UZ73_RS02175] and UZ73_RS16010 and UZ73_RS07880 and UZ73_RS04515) or UZ73_RS11725
   KEGG R00081

172. aldehyde dehydrogenase (aminoacetaldehyde, NAD)
   H2O + NAD + Aminoacetaldehyde => NADH + Glycine + 2 H+  (cytosol)
   Genes: UZ73_RS13075 and UZ73_RS08900 and UZ73_RS06395 and exaC [UZ73_RS05565] and UZ73_RS06945 and UZ73_RS18770 and UZ73_RS02790

173. aminopeptidase, EC 3.4.13.18
   H2O + Ala-Leu => L-Alanine + L-Leucine  (cytosol)
   Genes: (map [UZ73_RS00450] and map [UZ73_RS07120]) or UZ73_RS03240 or pepN [UZ73_RS02890]

174. myristoyl-lipoteichoic acid synthesis (n=24), linked, glucose substituted, EC 2.4.1.52
   24 UDP-glucose + Myristoyllipoteichoic acid (n=24), linked, unsubstituted <=> 24 UDP + Myristoyllipoteichoic acid (n=24), linked, glucose substituted  (cytosol)
   Genes: UZ73_RS18170

175. FACOAL170(anteiso), EC 6.2.1.3
   ATP + CoA + fa12 => PPi + AMP + fa12coa  (cytosol)
   Genes: UZ73_RS05525 and UZ73_RS11085 and UZ73_RS10530 and UZ73_RS09690 and UZ73_RS10350 and UZ73_RS01325 and UZ73_RS09570 and UZ73_RS06630

176. 2-octaprenyl-6-methoxyphenol hydroxylase
   O2 + 2-Octaprenyl-6-methoxyphenol => H2O + 2-Octaprenyl-6-methoxy-1,4-benzoquinone  (cytosol)
   Genes: UZ73_RS04775

177. Protein biosynthesis
   => Protein biosynthesis  (cytosol)
   Genes: rpsO [UZ73_RS03680] and rpmF [UZ73_RS03345] and rplC [UZ73_RS10990] and gatB [UZ73_RS13525] and rpsP [UZ73_RS01975] and rpmA [UZ73_RS13645] and rpsT [UZ73_RS16565] and UZ73_RS05360 and rpsC [UZ73_RS11020] and rpsL [UZ73_RS19075] and fmt [UZ73_RS09495] and rpsG [UZ73_RS19070] and argS [UZ73_RS09940] and rpsQ [UZ73_RS11035] and rpmI [UZ73_RS18050] and rpsE [UZ73_RS11205] and UZ73_RS05830 and rplL [UZ73_RS19120] and rplO [UZ73_RS11215] and UZ73_RS03030 and UZ73_RS01950 and rplP [UZ73_RS11025] and cysS [UZ73_RS05780] and rplN [UZ73_RS11170] and glyS [UZ73_RS06520] and tilS [UZ73_RS05765] and serS [UZ73_RS03740] and pheT [UZ73_RS18065] and rplF [UZ73_RS11195] and ileS [UZ73_RS16735] and rplM [UZ73_RS13915] and alaS [UZ73_RS01985] and rplX [UZ73_RS11175] and rpsJ [UZ73_RS10970] and rplS [UZ73_RS02290] and rplQ [UZ73_RS11255] and rpmB [UZ73_RS03070] and hisS [UZ73_RS01925] and rpmC [UZ73_RS11030] and rplB [UZ73_RS11005] and rplV [UZ73_RS11015] and leuS [UZ73_RS03080] and rplI [UZ73_RS05090] and rpsK [UZ73_RS11240] and lysS [UZ73_RS17000] and rpmJ [UZ73_RS11230] and rpmH [UZ73_RS10735] and rpsI [UZ73_RS13920] and rplD [UZ73_RS10995] and thrS [UZ73_RS17985] and rplR [UZ73_RS11200] and gatC [UZ73_RS13535] and gatA [UZ73_RS13530] and rpsU [UZ73_RS01865] and rpsR [UZ73_RS05095] and rpmD [UZ73_RS11210] and tyrS [UZ73_RS13950] and rpsM [UZ73_RS11235] and rplE [UZ73_RS11180] and pheS [UZ73_RS18060] and rpmG [UZ73_RS03075] and aspS [UZ73_RS11655] and rplA [UZ73_RS19135] and UZ73_RS15820 and rpsN [UZ73_RS11185] and rpsH [UZ73_RS11190] and gltX [UZ73_RS13865] and rplJ [UZ73_RS19125] and rplU [UZ73_RS13650] and glyQ [UZ73_RS06515] and metG [UZ73_RS07940] and rplW [UZ73_RS11000] and rpsB [UZ73_RS00445] and UZ73_RS00365 and rpsF [UZ73_RS05105] and rplT [UZ73_RS18055] and rpsD [UZ73_RS11245] and rpsS [UZ73_RS11010]

178. Poly(glycerol-phosphate) alpha-glucosyltransferase, EC 2.4.1.52
   45 UDP-glucose + Prenol-45n teichoic acid <=> 45 UDP + Prenol-45n teichoic acid-glucose substituted  (cytosol)
   Genes: UZ73_RS18170

179. FMNH2-dependent monooxygenase (butanesulfonate), EC 1.14.14.5
   O2 + FMNH2 + butanesulfonate => H2O + FMN + H+ + Sulfite + Butanal  (cytosol)
   Genes: ssuD [UZ73_RS10120]

180. anteisopentadecanoyl-lipoteichoic acid synthesis (n=24), linked, glucose substituted, EC 2.4.1.52
   24 UDP-glucose + Anteisopentadecanoyllipoteichoic acid (n=24), linked, unsubstituted <=> 24 UDP + Anteisopentadecanoyllipoteichoic acid (n=24), linked, glucose substituted  (cytosol)
   Genes: UZ73_RS18170

181. 2-Acetolactate methylmutase, EC 5.4.99.3
   ALCTT <=> 2-Oxo-3-hydroxyisovalerate  (cytosol)
   Genes: ilvC [UZ73_RS03690] and ilvC [UZ73_RS10570]
   KEGG R03052

182. 3-Oxooctodecanoyl-ACP:malonyl-[acyl-carrier-protein] C-acyltransferase (decarboxylating), EC 2.3.1.0
   hexadecanoyl-acp + Malonyl-acyl-carrierprotein- => CO2 + ACP + 3-Oxooctodecanoyl-ACP  (cytosol)
   Genes: fabF [UZ73_RS03315] and UZ73_RS03335

183. 3-Hydroxyoctodecanoyl-ACP:NADP+ oxidoreductase, EC 1.1.1.0
   NADPH + H+ + 3-Oxooctodecanoyl-ACP <=> NADP + 3-Hydroxyoctodecanoyl-ACP  (cytosol)
   Genes: fabG [UZ73_RS11865] and fabG [UZ73_RS03325] and UZ73_RS06940 and UZ73_RS05515 and UZ73_RS10335 and UZ73_RS15805 and UZ73_RS18440 and UZ73_RS14345 and UZ73_RS05550 and UZ73_RS16705 and UZ73_RS05015 and UZ73_RS00580 and UZ73_RS00575

184. isopentadecanoyl-lipoteichoic acid synthesis (n=24), linked, N-acetylglucosamine substituted, EC 2.7.8.-
   24 UDP-N-acetylglucosamine + Isopentadecanoyllipoteichoic acid (n=24), linked, unsubstituted <=> 24 UDP + Isopentadecanoyllipoteichoic acid (n=24), linked, N-acetyl-D-glucosamine  (cytosol)
   Genes: UZ73_RS07780

185. rxn04132
   H2O + 5-Hydroxyisourate => CO2 + H+ + (R)-Allantoin  (cytosol)
   KEGG R06063

186. D-mannose-6-phosphate aldose-ketose-isomerase, EC 5.3.1.8
   D-mannose-6-phosphate <=> D-fructose-6-phosphate  (cytosol)
   Genes: UZ73_RS02825
   KEGG R00772

187. D-glucose-6-phosphate aldose-ketose-isomerase, EC 5.3.1.9
   D-glucose-6-phosphate <=> D-fructose-6-phosphate  (cytosol)
   Genes: pgi [UZ73_RS12415]
   KEGG R00771

188. isoheptadecanoyl-lipoteichoic acid synthesis (n=24), linked, N-acetylglucosamine substituted, EC 2.7.8.-
   24 UDP-N-acetylglucosamine + Isoheptadecanoyllipoteichoic acid (n=24), linked, unsubstituted <=> 24 UDP + Isoheptadecanoyllipoteichoic acid (n=24), linked, N-acetyl-D-glucosamine  (cytosol)
   Genes: UZ73_RS07780

189. FACOAL140(ISO), EC 6.2.1.3
   ATP + CoA + fa1 => PPi + AMP + fa1coa  (cytosol)
   Genes: UZ73_RS05525 and UZ73_RS11085 and UZ73_RS10530 and UZ73_RS09690 and UZ73_RS01325 and UZ73_RS10350 and UZ73_RS09570 and UZ73_RS06630

190. isotetradecanoyl-lipoteichoic acid synthesis (n=24), linked, glucose substituted, EC 2.4.1.52
   24 UDP-glucose + Isotetradecanoyllipoteichoic acid (n=24), linked, unsubstituted <=> 24 UDP + Isotetradecanoyllipoteichoic acid (n=24), linked, glucose substituted  (cytosol)
   Genes: UZ73_RS18170

191. malonate carboxy-lyase (biotin-independent/biotin-dependent), EC 4.1.1.88, 4.1.1.89
   H+ + Malonate => CO2 + Acetate  (cytosol)
   Genes: mdcG [UZ73_RS05855] and mdcA [UZ73_RS05835] and mdcC [UZ73_RS05840] and mdcE [UZ73_RS05850] and UZ73_RS05845
   KEGG R09483

192. Nitrous-oxide:(acceptor) oxidoreductase (NO-forming), EC 1.7.99.7
   Quinol + 2 NO <=> H2O + Chinone + Nitrous oxide  (cytosol)
   Genes: UZ73_RS13485

193. Nitrogen:(NAD) oxidoreductase (N2O-forming), EC 1.7.99.6
   NADH + H+ + Nitrous oxide => H2O + NAD + N2  (cytosol)
   Genes: nosZ [UZ73_RS12445]

194. 4-methyl-trans-pent-2-enoyl-ACP:NAD+ oxidoreductase (A-specific), EC 1.3.1.0
   NADH + H+ + 4-methyl-trans-pent-2-enoyl-ACP => NAD + 4-methyl-pentanoyl-ACP  (cytosol)
   Genes: fabI [UZ73_RS14465]

195. 4-methyl-pentanoyl-ACP:malonyl-[acyl-carrier-protein] C-acyltransferase (decarboxylating), EC 2.3.1.0
   Malonyl-acyl-carrierprotein- + 4-methyl-pentanoyl-ACP => CO2 + ACP + 6-methyl-3-oxo-heptanoyl-ACP  (cytosol)
   Genes: fabF [UZ73_RS03315] and UZ73_RS03335

196. 6-methyl-3-oxo-heptanoyl-ACP:NADP+ oxidoreductase, EC 1.1.1.0
   NADPH + H+ + 6-methyl-3-oxo-heptanoyl-ACP <=> NADP + 6-methyl-3-hydroxy-heptanoyl-ACP  (cytosol)
   Genes: fabG [UZ73_RS11865] and fabG [UZ73_RS03325] and UZ73_RS06940 and UZ73_RS05515 and UZ73_RS10335 and UZ73_RS15805 and UZ73_RS18440 and UZ73_RS05550 and UZ73_RS14345 and UZ73_RS16705 and UZ73_RS05015 and UZ73_RS00580 and UZ73_RS00575

197. 12-methyl-trans-tridec-2-enoyl-ACP:NAD+ oxidoreductase (A-specific), EC 1.3.1.0
   NADH + H+ + 12-methyl-trans-tridec-2-enoyl-ACP => NAD + 12-methyl-tridecanoyl-ACP  (cytosol)
   Genes: fabI [UZ73_RS14465]

198. 12-methyl-tridecanoyl-ACP:malonyl-[acyl-carrier-protein] C-acyltransferase (decarboxylating), EC 2.3.1.0
   Malonyl-acyl-carrierprotein- + 12-methyl-tridecanoyl-ACP => CO2 + ACP + 14-methyl-3-oxo-pentadecanoyl-ACP  (cytosol)
   Genes: fabF [UZ73_RS03315] and UZ73_RS03335

199. 14-methyl-3-oxo-pentadecanoyl-ACP:NADP+ oxidoreductase, EC 1.1.1.0
   NADPH + H+ + 14-methyl-3-oxo-pentadecanoyl-ACP <=> NADP + 14-methyl-3-hydroxy-pentadecanoyl-ACP  (cytosol)
   Genes: fabG [UZ73_RS11865] and fabG [UZ73_RS03325] and UZ73_RS06940 and UZ73_RS05515 and UZ73_RS10335 and UZ73_RS15805 and UZ73_RS18440 and UZ73_RS05550 and UZ73_RS14345 and UZ73_RS16705 and UZ73_RS05015 and UZ73_RS00580 and UZ73_RS00575

200. glycerol-3-phosphate: acyl-coa acyltransferase (16:0), EC 2.3.1.15
   H+ + Glycerol-3-phosphate + Palmitoyl-CoA => CoA + 1-hexadecanoyl-sn-glycerol 3-phosphate  (cytosol)
   Genes: plsY [UZ73_RS00830] and plsX [UZ73_RS03340]

201. palmitoyl-1-acylglycerol-3-phosphate O-acyltransferase, EC 2.3.1.51
   Palmitoyl-CoA + 1-hexadecanoyl-sn-glycerol 3-phosphate => CoA + 1,2-dihexadecanoyl-sn-glycerol 3-phosphate  (cytosol)
   Genes: UZ73_RS13705

202. FACOAL170(ISO), EC 6.2.1.3
   ATP + CoA + fa11 => PPi + AMP + fa11coa  (cytosol)
   Genes: UZ73_RS05525 and UZ73_RS11085 and UZ73_RS10530 and UZ73_RS09690 and UZ73_RS10350 and UZ73_RS01325 and UZ73_RS09570 and UZ73_RS06630

203. isohexadecanoyl-lipoteichoic acid synthesis (n=24), linked, glucose substituted, EC 2.4.1.52
   24 UDP-glucose + Isohexadecanoyllipoteichoic acid (n=24), linked, unsubstituted <=> 24 UDP + Isohexadecanoyllipoteichoic acid (n=24), linked, glucose substituted  (cytosol)
   Genes: UZ73_RS18170

204. isoheptadecanoyl-lipoteichoic acid synthesis (n=24), linked, glucose substituted, EC 2.4.1.52
   24 UDP-glucose + Isoheptadecanoyllipoteichoic acid (n=24), linked, unsubstituted <=> 24 UDP + Isoheptadecanoyllipoteichoic acid (n=24), linked, glucose substituted  (cytosol)
   Genes: UZ73_RS18170

205. stearoyl-lipoteichoic acid synthesis (n=24), linked, N-acetylglucosamine substituted, EC 2.7.8.-
   24 UDP-N-acetylglucosamine + Stearoyllipoteichoic acid (n=24), linked, unsubstituted <=> 24 UDP + Stearoyllipoteichoic acid (n=24), linked, N-acetyl-D-glucosamine  (cytosol)
   Genes: UZ73_RS07780

206. FACOAL150(ISO), EC 6.2.1.3
   ATP + CoA + fa3 => PPi + AMP + fa3coa  (cytosol)
   Genes: UZ73_RS05525 and UZ73_RS11085 and UZ73_RS10530 and UZ73_RS09690 and UZ73_RS10350 and UZ73_RS01325 and UZ73_RS09570 and UZ73_RS06630

207. Dihydrolipoamide:NAD+ oxidoreductase, EC 1.8.1.4
   NAD + Dihydrolipoamide <=> NADH + H+ + Lipoamide  (cytosol)
   Genes: UZ73_RS00545 or lpdA [UZ73_RS05370] or lpdA [UZ73_RS00495]
   KEGG R01698

208. isohexadecanoyl-lipoteichoic acid synthesis (n=24), linked, N-acetylglucosamine substituted, EC 2.7.8.-
   24 UDP-N-acetylglucosamine + Isohexadecanoyllipoteichoic acid (n=24), linked, unsubstituted <=> 24 UDP + Isohexadecanoyllipoteichoic acid (n=24), linked, N-acetyl-D-glucosamine  (cytosol)
   Genes: UZ73_RS07780

209. 8-methyl-trans-non-2-enoyl-ACP:NAD+ oxidoreductase (A-specific), EC 1.3.1.0
   NADH + H+ + 8-methyl-trans-non-2-enoyl-ACP => NAD + 8-methyl-nonanoyl-ACP  (cytosol)
   Genes: fabI [UZ73_RS14465]

210. 8-methyl-nonanoyl-ACP:malonyl-[acyl-carrier-protein] C-acyltransferase (decarboxylating), EC 2.3.1.0
   Malonyl-acyl-carrierprotein- + 8-methyl-nonanoyl-ACP => CO2 + ACP + 10-methyl-3-oxo-undecanoyl-ACP  (cytosol)
   Genes: fabF [UZ73_RS03315] and UZ73_RS03335

211. 10-methyl-3-oxo-undecanoyl-ACP:NADP+ oxidoreductase, EC 1.1.1.0
   NADPH + H+ + 10-methyl-3-oxo-undecanoyl-ACP <=> NADP + 10-methyl-3-hydroxy-undecanoyl-ACP  (cytosol)
   Genes: fabG [UZ73_RS11865] and fabG [UZ73_RS03325] and UZ73_RS06940 and UZ73_RS05515 and UZ73_RS10335 and UZ73_RS15805 and UZ73_RS18440 and UZ73_RS14345 and UZ73_RS05550 and UZ73_RS16705 and UZ73_RS05015 and UZ73_RS00580 and UZ73_RS00575

212. rxn04133
   H2O + 5-Hydroxyisourate => CO2 + H+ + Allantoin  (cytosol)
   KEGG R06064

213. Allantoin amidohydrolase, EC 3.5.2.5
   H2O + Allantoin <=> Allantoate  (cytosol)
   Genes: UZ73_RS08965
   KEGG R02424

214. Acetamide amidohydrolase, EC 3.5.1.4
   H2O + Acetamide => NH3 + Acetate  (cytosol)
   Genes: UZ73_RS11895
   KEGG R00321

215. stearoyl-lipoteichoic acid synthesis (n=24), linked, glucose substituted, EC 2.4.1.52
   24 UDP-glucose + Stearoyllipoteichoic acid (n=24), linked, unsubstituted <=> 24 UDP + Stearoyllipoteichoic acid (n=24), linked, glucose substituted  (cytosol)
   Genes: UZ73_RS18170

216. myristoyl-lipoteichoic acid synthesis (n=24), linked, N-acetylglucosamine substituted, EC 2.7.8.-
   24 UDP-N-acetylglucosamine + Myristoyllipoteichoic acid (n=24), linked, unsubstituted <=> 24 UDP + Myristoyllipoteichoic acid (n=24), linked, N-acetyl-D-glucosamine  (cytosol)
   Genes: UZ73_RS07780

217. protein-dithiol:NADP+ oxidoreductase, EC 1.8.1.8
   NADP + Protein dithiol <=> NADPH + H+ + Protein disulfide  (cytosol)
   Genes: dsbD [UZ73_RS11280]
   KEGG R03914

218. Cystathionine L-homocysteine-lyase (deaminating), EC 4.4.1.8
   H2O + Cystathionine => NH3 + Pyruvate + Homocysteine  (cytosol)
   Genes: metC [UZ73_RS16465] and metC [UZ73_RS09955]
   KEGG R01285

219. 2-Acetolactate pyruvate-lyase (carboxylating), EC 2.2.1.6
   TPP + ALCTT <=> Pyruvate + 2-Hydroxyethyl-ThPP  (cytosol)
   Genes: ilvN [UZ73_RS03695] and ilvB [UZ73_RS10035] and ilvB [UZ73_RS03700]
   KEGG R03050

220. (S)-2-Aceto-2-hydroxybutanoate pyruvate-lyase (carboxylating), EC 2.2.1.6
   2-Oxobutyrate + 2-Hydroxyethyl-ThPP <=> TPP + 2-Aceto-2-hydroxybutanoate  (cytosol)
   Genes: ilvN [UZ73_RS03695] and ilvB [UZ73_RS03700] and ilvB [UZ73_RS10035]
   KEGG R04673

221. trans-Octodec-2-enoyl-ACP:NAD+ oxidoreductase (A-specific), EC 1.3.1.0
   NADH + H+ + trans-Octodec-2-enoyl-ACP => NAD + Octodecanoyl-ACP  (cytosol)
   Genes: fabI [UZ73_RS14465]

222. 2-Methylpropanoyl-CoA:oxygen 2,3-oxidoreductase, EC 1.3.99.2
   O2 + 2 Isobutyryl-CoA => 2 H2O + 2 Methacrylyl-CoA  (cytosol)
   Genes: UZ73_RS11050 and UZ73_RS11115 and UZ73_RS10620

223. Methylamine:(acceptor) oxidoreductase (deaminating), EC 1.4.99.3
   H2O + Methanamine => NH3 + Formaldehyde + 2 H+  (cytosol)
   Genes: UZ73_RS08890 or UZ73_RS08875

224. isotetradecanoyl-lipoteichoic acid synthesis (n=24), linked, N-acetylglucosamine substituted, EC 2.7.8.-
   24 UDP-N-acetylglucosamine + Isotetradecanoyllipoteichoic acid (n=24), linked, unsubstituted <=> 24 UDP + Isotetradecanoyllipoteichoic acid (n=24), linked, N-acetyl-D-glucosamine  (cytosol)
   Genes: UZ73_RS07780

225. menaquinone biosynthesis protein-related, EC 2.5.1.64, 4.1.1.71, 4.1.3.-
   2-Oxoglutarate + H+ + Isochorismate => CO2 + Pyruvate + SHCHC  (cytosol)

226. Adenosine 3',5'-bisphosphate 3'-phosphohydrolase, EC 3.1.3.7
   H2O + Adenosine 3-5-bisphosphate => Phosphate + AMP  (cytosol)
   KEGG R00188

227. S-Adenosyl-L-methionine hydrolase, EC 3.3.1.2
   H+ + 5-Methylthioadenosine + L-Homoserine => H2O + S-Adenosyl-L-methionine  (cytosol)
   KEGG R00175

228. peptide-methionine:thioredoxin-disulfide S-oxidoreductase, EC 1.8.4.12
   H2O + trdox + Peptide-L-methionine <=> trdrd + Peptide-L-methionine (R)-S-oxide  (cytosol)
   Genes: msrB [UZ73_RS03475]
   KEGG R07607

229. hydrogen peroxide reductase (thioredoxin), EC 1.11.1.-
   H2O2 + trdrd => 2 H2O + trdox  (cytosol)
   Genes: trxA [UZ73_RS02055] and trxA [UZ73_RS00845]